# Cardiolipin Biosynthesis CL(12:0/a-13:0/a-15:0/i-21:0) (SMP0618758)

Organism: Rattus norvegicus
Category: Metabolite Pathway / Metabolic
Propagated by homology from SMP0191884

## Summary
Cardiolipin (CL) is an important component of the inner mitochondrial membrane where it constitutes about 20% of the total lipid composition. It is essential for the optimal function of numerous enzymes that are involved in mitochondrial energy metabolism (Wikipedia). Cardiolipin biosynthesis occurs mainly in the mitochondria, but there also exists an alternative synthesis route for CDP-diacylglycerol that takes place in the endoplasmic reticulum. This second route may supplement this pathway. All membrane-localized enzymes are coloured dark green in the image. First, dihydroxyacetone phosphate (or glycerone phosphate) from glycolysis is used by the cytosolic enzyme glycerol-3-phosphate dehydrogenase [NAD(+)] to synthesize sn-glycerol 3-phosphate. Second, the mitochondrial outer membrane enzyme glycerol-3-phosphate acyltransferase esterifies an acyl-group to the sn-1 position of sn-glycerol 3-phosphate to form 1-acyl-sn-glycerol 3-phosphate (lysophosphatidic acid or LPA). Third, the enzyme 1-acyl-sn-glycerol-3-phosphate acyltransferase converts LPA into phosphatidic acid (PA or 1,2-diacyl-sn-glycerol 3-phosphate) by esterifying an acyl-group to the sn-2 position of the glycerol backbone. PA is then transferred to the inner mitochondrial membrane to continue cardiolipin synthesis. Fourth, magnesium-dependent phosphatidate cytidylyltransferase catalyzes the conversion of PA into CDP-diacylglycerol. Fifth, CDP-diacylglycerol--glycerol-3-phosphate 3-phosphatidyltransferase synthesizes phosphatidylglycerophosphate (PGP). Sixth, phosphatidylglycerophosphatase and protein-tyrosine phosphatase dephosphorylates PGP to form phosphatidylglycerol (PG). Last, cardiolipin synthase catalyzes the synthesis of cardiolipin by transferring a phosphatidyl group from a second CDP-diacylglycerol to PG. It requires a divalent metal cation cofactor.

## References
PMID 15057822, PMID 22673903, PMID 15489334, PMID 15632090